One subsystem of KBase model GCF_000830005.1, a genome-scale metabolic model of Streptomyces vietnamensis: 9 reactions and 9 genes.
The model file names no subsystems; reactions are grouped by the subsystem or pathway that their identifiers have in BiGG, VMH, KEGG or MetaCyc, so a group may be only a fragment of its pathway.

reaction | equation | compartment | EC | gene rule | PMID
ATP:D-ribulose 5-phosphotransferase | ATP + D-Ribulose <-> ADP + H+ + D-Ribulose5-phosphate | cytosol | 2.7.1.16, 2.7.1.47 | SVTN_RS36805 | -
D-xylose aldose-ketose-isomerase | Xylose <-> D-Lyxulose | cytosol | 5.3.1.5 | SVTN_RS36220 | -
ATP:D-xylulose 5-phosphotransferase | ATP + D-Lyxulose <-> ADP + H+ + D-Xylulose5-phosphate | cytosol | 2.7.1.17 | SVTN_RS36225 | -
L-ribulose-5-phosphate 4-epimerase | L-ribulose-5-phosphate <-> D-Xylulose5-phosphate | cytosol | 5.1.3.4 | SVTN_RS36815 | -
UTP:alpha-D-glucose-1-phosphate uridylyltransferase | UTP + Glucose-1-phosphate <-> PPi + UDP-glucose | cytosol | 2.7.7.9 | SVTN_RS15900 | -
2,5-dioxopentanoate:NADP+ 5-oxidoreductase | H2O + NADP + 2,5-Dioxopentanoate -> NADPH + 2-Oxoglutarate + 2 H+ | cytosol | 1.2.1.26, 1.2.1.3 | SVTN_RS09040 | -
L-Arabitol:NADP+ 1-oxidoreductase | NADP + L-Lyxitol <-> NADPH + H+ + L-Arabinose | cytosol | 1.1.1.21 | SVTN_RS36140 and SVTN_RS31045 | -
L-Arabinose aldose-ketose-isomerase | L-Arabinose <-> L-Ribulose | cytosol | 5.3.1.4 | SVTN_RS36810 | -
ATP:L-ribulose 5-phosphotransferase | ATP + L-Ribulose <-> ADP + H+ + L-ribulose-5-phosphate | cytosol | 2.7.1.16 | SVTN_RS36805 | -

Genes: SVTN_RS36225, SVTN_RS36815, SVTN_RS36805, SVTN_RS36810, SVTN_RS36220, SVTN_RS15900, SVTN_RS09040, SVTN_RS36140, SVTN_RS31045

Subsystem: Pentose and glucuronate interconversions